Glycerophospholipid Metabolism in Escherichia coli str. K-12 substr. MG1655 (part 2 of 2)
Subsystem of model_red (coltonlloyd/OptAux), a genome-scale metabolic model of Escherichia coli str. K-12 substr. MG1655. It holds 222 reactions and 23 genes.

reaction | equation | compartment | EC | gene rule | PMID
Lysophospholipase L2 (2-acylglycerophosphoethanolamine, n-C14:1) | H2O + 2-Acyl-sn-glycero-3-phosphoethanolamine (n-C14:1) -> H+ + Sn-Glycero-3-phosphoethanolamine + Tetradecenoate (n-C14:1) | cytosol | - | pldB [b3825] | -
Lysophospholipase L2 (2-acylglycerophosphoethanolamine, n-C16:0) | H2O + 2-Acyl-sn-glycero-3-phosphoethanolamine (n-C16:0) -> Hexadecanoate (n-C16:0) + H+ + Sn-Glycero-3-phosphoethanolamine | cytosol | 3.1.1.5 | pldB [b3825] | -
Lysophospholipase L2 (2-acylglycerophosphoethanolamine, n-C16:1) | H2O + 2-Acyl-sn-glycero-3-phosphoethanolamine (n-C16:1) -> Hexadecenoate (n-C16:1) + Sn-Glycero-3-phosphoethanolamine + H+ | cytosol | - | pldB [b3825] | -
Lysophospholipase L2 (2-acylglycerophosphoethanolamine, n-C18:0) | 2-Acyl-sn-glycero-3-phosphoethanolamine (n-C18:0) + H2O -> Sn-Glycero-3-phosphoethanolamine + H+ + Octadecanoate (n-C18:0) | cytosol | 3.1.1.5 | pldB [b3825] | -
Lysophospholipase L2 (2-acylglycerophosphoethanolamine, n-C18:1) | 2-Acyl-sn-glycero-3-phosphoethanolamine (n-C18:1) + H2O -> Octadecenoate (n-C18:1) + H+ + Sn-Glycero-3-phosphoethanolamine | cytosol | - | pldB [b3825] | -
Lysophospholipase L2 (2-acylglycerophosphoglycerol, n-C12:0) | H2O + 2-Acyl-sn-glycero-3-phosphoglycerol (n-C12:0) -> Dodecanoate (n-C12:0) + Glycerophosphoglycerol + H+ | cytosol | - | pldB [b3825] | -
Glycerophosphodiester phosphodiesterase (Glycerophosphoglycerol) | Glycerophosphoglycerol + H2O -> Glycerol 3-phosphate + Glycerol + H+ | cytosol | 3.1.4.46 | ugpQ [b3449] | -
Lysophospholipase L2 (2-acylglycerophosphoglycerol, n-C14:0) | 2-Acyl-sn-glycero-3-phosphoglycerol (n-C14:0) + H2O -> Glycerophosphoglycerol + H+ + Tetradecanoate (n-C14:0) | cytosol | - | pldB [b3825] | -
Lysophospholipase L2 (2-acylglycerophosphoglycerol, n-C14:1) | H2O + 2-Acyl-sn-glycero-3-phosphoglycerol (n-C14:1) -> Glycerophosphoglycerol + H+ + Tetradecenoate (n-C14:1) | cytosol | - | pldB [b3825] | -
Lysophospholipase L2 (2-acylglycerophosphoglycerol, n-C16:0) | 2-Acyl-sn-glycero-3-phosphoglycerol (n-C16:0) + H2O -> Glycerophosphoglycerol + Hexadecanoate (n-C16:0) + H+ | cytosol | - | pldB [b3825] | -
Lysophospholipase L2 (2-acylglycerophosphoglycerol, n-C16:1) | H2O + 2-Acyl-sn-glycero-3-phosphoglycerol (n-C16:1) -> Hexadecenoate (n-C16:1) + Glycerophosphoglycerol + H+ | cytosol | - | pldB [b3825] | -
Lysophospholipase L2 (2-acylglycerophosphoglycerol, n-C18:0) | H2O + 2-Acyl-sn-glycero-3-phosphoglycerol (n-C18:0) -> Glycerophosphoglycerol + H+ + Octadecanoate (n-C18:0) | cytosol | - | pldB [b3825] | -
Lysophospholipase L2 (2-acylglycerophosphoglycerol, n-C18:1) | H2O + 2-Acyl-sn-glycero-3-phosphoglycerol (n-C18:1) -> Octadecenoate (n-C18:1) + H+ + Glycerophosphoglycerol | cytosol | - | pldB [b3825] | -
Phosphatidylglycerol phosphate phosphatase (periplasm, n-C14:0) | H2O + Phosphatidylglycerophosphate (didodecanoyl, n-C12:0) -> Phosphate + Phosphatidylglycerol (didodecanoyl, n-C12:0) | periplasm | 3.1.3.27 | pgpA [b0418] or pgpB [b1278] | -
Cardiolipin synthase (periplasmic, n-C12:0) | 2 Phosphatidylglycerol (didodecanoyl, n-C12:0) <-> Glycerol + Cardiolipin (tetradodecanoyl, n-C12:0) | periplasm | - | clsB [b0789] or clsA [b1249] | -
Cardiolipin hydrolase (periplasm, n-C12:0) | H2O + Cardiolipin (tetradodecanoyl, n-C12:0) -> H+ + Phosphatidylglycerol (didodecanoyl, n-C12:0) + 1,2-didodecanoyl-sn-glycerol 3-phosphate | periplasm | - | - | -
Phosphatidate phosphatase (periplasmic, n-C12:0) | H2O + 1,2-didodecanoyl-sn-glycerol 3-phosphate -> Phosphate + 1,2-Diacyl-sn-glycerol (didodecanoyl, n-C12:0) | periplasm | - | pgpB [b1278] | -
Phospholipase A1 (phosphatidate, n-C12:0) (periplasm) | H2O + 1,2-didodecanoyl-sn-glycerol 3-phosphate -> Dodecanoate (n-C12:0) + 2-dodecanoyl-sn-glycerol 3-phosphate | periplasm | 3.1.1.32 | pldA [b3821] | -
Phospholipase A2 (phosphatidate, n-C12:0) (periplasm) | H2O + 1,2-didodecanoyl-sn-glycerol 3-phosphate -> 1-dodecanoyl-sn-glycerol 3-phosphate + Dodecanoate (n-C12:0) + H+ | periplasm | 3.1.1.4 | pldA [b3821] | -
Lysophospholipase L1 (2-acylglycerophosphotidate, n-C12:0) (periplasm) | H2O + 1-dodecanoyl-sn-glycerol 3-phosphate -> Dodecanoate (n-C12:0) + H+ + Glycerol 3-phosphate | periplasm | 3.1.1.5 | tesA [b0494] | -
Phospholipase A1 (phosphatidylglycerol, n-C12:0) (periplasm) | H2O + Phosphatidylglycerol (didodecanoyl, n-C12:0) -> Dodecanoate (n-C12:0) + H+ + 2-Acyl-sn-glycero-3-phosphoglycerol (n-C12:0) | periplasm | - | pldA [b3821] | -
Phospholipase A2 (phosphatidylglycerol, n-C12:0) (periplasm) | H2O + Phosphatidylglycerol (didodecanoyl, n-C12:0) -> Dodecanoate (n-C12:0) + 1-Acyl-sn-glycero-3-phosphoglycerol (n-C12:0) + H+ | periplasm | - | pldA [b3821] | -
Lysophospholipase L1 (2-acylglycerophosphoglycerol, n-C12:0) (periplasm) | H2O + 1-Acyl-sn-glycero-3-phosphoglycerol (n-C12:0) -> Glycerophosphoglycerol + Dodecanoate (n-C12:0) + H+ | periplasm | - | tesA [b0494] | -
Glycerophosphodiester phosphodiesterase (Glycerophosphoglycerol) | H2O + Glycerophosphoglycerol -> H+ + Glycerol + Glycerol 3-phosphate | periplasm | 3.1.4.46 | glpQ [b2239] | -
Cardiolipin synthase (periplasmic, n-C14:0) | 2 Phosphatidylglycerol (ditetradecanoyl, n-C14:0) <-> Cardiolipin (tetratetradecanoyl, n-C14:0) + Glycerol | periplasm | - | clsA [b1249] or clsB [b0789] | -
Cardiolipin hydrolase (periplasm, n-C14:0) | Cardiolipin (tetratetradecanoyl, n-C14:0) + H2O -> 1,2-ditetradecanoyl-sn-glycerol 3-phosphate + Phosphatidylglycerol (ditetradecanoyl, n-C14:0) + H+ | periplasm | - | - | -
Phosphatidate phosphatase (periplasmic, n-C14:0) | 1,2-ditetradecanoyl-sn-glycerol 3-phosphate + H2O -> Phosphate + 1,2-Diacyl-sn-glycerol (ditetradecanoyl, n-C14:0) | periplasm | - | pgpB [b1278] | -
Phospholipase A1 (phosphatidate, n-C14:0) (periplasm) | 1,2-ditetradecanoyl-sn-glycerol 3-phosphate + H2O -> Tetradecanoate (n-C14:0) + 2-tetradecanoyl-sn-glycerol 3-phosphate | periplasm | 3.1.1.32 | pldA [b3821] | -
Phospholipase A2 (phosphatidate, n-C14:0) (periplasm) | 1,2-ditetradecanoyl-sn-glycerol 3-phosphate + H2O -> 1-tetradecanoyl-sn-glycerol 3-phosphate + Tetradecanoate (n-C14:0) + H+ | periplasm | 3.1.1.4 | pldA [b3821] | -
Lysophospholipase L1 (2-acylglycerophosphotidate, n-C14:0) (periplasm) | 1-tetradecanoyl-sn-glycerol 3-phosphate + H2O -> Glycerol 3-phosphate + Tetradecanoate (n-C14:0) + H+ | periplasm | 3.1.1.5 | tesA [b0494] | -
Phospholipase A1 (phosphatidylglycerol, n-C14:0) (periplasm) | Phosphatidylglycerol (ditetradecanoyl, n-C14:0) + H2O -> 2-Acyl-sn-glycero-3-phosphoglycerol (n-C14:0) + Tetradecanoate (n-C14:0) + H+ | periplasm | - | pldA [b3821] | -
Phospholipase A2 (phosphatidylglycerol, n-C14:0) (periplasm) | H2O + Phosphatidylglycerol (ditetradecanoyl, n-C14:0) -> 1-Acyl-sn-glycero-3-phosphoglycerol (n-C14:0) + Tetradecanoate (n-C14:0) + H+ | periplasm | - | pldA [b3821] | -
Lysophospholipase L1 (2-acylglycerophosphoglycerol, n-C14:0) (periplasm) | H2O + 1-Acyl-sn-glycero-3-phosphoglycerol (n-C14:0) -> Glycerophosphoglycerol + Tetradecanoate (n-C14:0) + H+ | periplasm | - | tesA [b0494] | -
Cardiolipin synthase (periplasmic, n-C14:1) | 2 Phosphatidylglycerol (ditetradec-7-enoyl, n-C14:1) <-> Cardiolipin (tetratetradec-7-enoyl, n-C14:1) + Glycerol | periplasm | - | clsB [b0789] or clsA [b1249] | -
Cardiolipin hydrolase (periplasm, n-C14:1) | H2O + Cardiolipin (tetratetradec-7-enoyl, n-C14:1) -> Phosphatidylglycerol (ditetradec-7-enoyl, n-C14:1) + H+ + 1,2-ditetradec-7-enoyl-sn-glycerol 3-phosphate | periplasm | - | - | -
Phosphatidate phosphatase (periplasmic, n-C14:1) | 1,2-ditetradec-7-enoyl-sn-glycerol 3-phosphate + H2O -> Phosphate + 1,2-Diacyl-sn-glycerol (ditetradec-7-enoyl, n-C14:1) | periplasm | - | pgpB [b1278] | -
Phospholipase A1 (phosphatidate, n-C14:1) (periplasm) | H2O + 1,2-ditetradec-7-enoyl-sn-glycerol 3-phosphate -> Tetradecenoate (n-C14:1) + 2-tetradec-7-enoyl-sn-glycerol 3-phosphate | periplasm | 3.1.1.32 | pldA [b3821] | -
Phospholipase A2 (phosphatidate, n-C14:1) (periplasm) | 1,2-ditetradec-7-enoyl-sn-glycerol 3-phosphate + H2O -> 1-tetradec-7-enoyl-sn-glycerol 3-phosphate + Tetradecenoate (n-C14:1) + H+ | periplasm | 3.1.1.4 | pldA [b3821] | -
Lysophospholipase L1 (2-acylglycerophosphotidate, n-C14:1) (periplasm) | H2O + 1-tetradec-7-enoyl-sn-glycerol 3-phosphate -> Tetradecenoate (n-C14:1) + H+ + Glycerol 3-phosphate | periplasm | 3.1.1.5 | tesA [b0494] | -
Phospholipase A1 (phosphatidylglycerol, n-C14:1) (periplasm) | H2O + Phosphatidylglycerol (ditetradec-7-enoyl, n-C14:1) -> 2-Acyl-sn-glycero-3-phosphoglycerol (n-C14:1) + Tetradecenoate (n-C14:1) + H+ | periplasm | - | pldA [b3821] | -
Phospholipase A2 (phosphatidylglycerol, n-C14:1) (periplasm) | H2O + Phosphatidylglycerol (ditetradec-7-enoyl, n-C14:1) -> Tetradecenoate (n-C14:1) + 1-Acyl-sn-glycero-3-phosphoglycerol (n-C14:1) + H+ | periplasm | - | pldA [b3821] | -
Lysophospholipase L1 (2-acylglycerophosphoglycerol, n-C14:1) (periplasm) | H2O + 1-Acyl-sn-glycero-3-phosphoglycerol (n-C14:1) -> Glycerophosphoglycerol + Tetradecenoate (n-C14:1) + H+ | periplasm | - | tesA [b0494] | -
Cardiolipin synthase (periplasmic, n-C16:0) | 2 Phosphatidylglycerol (dihexadecanoyl, n-C16:0) <-> Cardiolipin (tetrahexadecanoyl, n-C16:0) + Glycerol | periplasm | - | clsB [b0789] or clsA [b1249] | -
Cardiolipin hydrolase (periplasm, n-C16:0) | H2O + Cardiolipin (tetrahexadecanoyl, n-C16:0) -> Phosphatidylglycerol (dihexadecanoyl, n-C16:0) + 1,2-dihexadecanoyl-sn-glycerol 3-phosphate + H+ | periplasm | - | - | -
Phosphatidate phosphatase (periplasmic, n-C16:0) | 1,2-dihexadecanoyl-sn-glycerol 3-phosphate + H2O -> 1,2-Diacyl-sn-glycerol (dihexadecanoyl, n-C16:0) + Phosphate | periplasm | 3.1.3.4 | pgpB [b1278] | -
Phospholipase A1 (phosphatidate, n-C16:0) (periplasm) | H2O + 1,2-dihexadecanoyl-sn-glycerol 3-phosphate -> 2-hexadecanoyl-sn-glycerol 3-phosphate + Hexadecanoate (n-C16:0) | periplasm | 3.1.1.32 | pldA [b3821] | -
Phospholipase A2 (phosphatidate, n-C16:0) (periplasm) | H2O + 1,2-dihexadecanoyl-sn-glycerol 3-phosphate -> H+ + 1-hexadecanoyl-sn-glycerol 3-phosphate + Hexadecanoate (n-C16:0) | periplasm | 3.1.1.4 | pldA [b3821] | -
Lysophospholipase L1 (2-acylglycerophosphotidate, n-C16:0) (periplasm) | H2O + 1-hexadecanoyl-sn-glycerol 3-phosphate -> Hexadecanoate (n-C16:0) + H+ + Glycerol 3-phosphate | periplasm | 3.1.1.5 | tesA [b0494] | -
Phospholipase A1 (phosphatidylglycerol, n-C16:0) (periplasm) | Phosphatidylglycerol (dihexadecanoyl, n-C16:0) + H2O -> 2-Acyl-sn-glycero-3-phosphoglycerol (n-C16:0) + H+ + Hexadecanoate (n-C16:0) | periplasm | - | pldA [b3821] | -
Phospholipase A2 (phosphatidylglycerol, n-C16:0) (periplasm) | Phosphatidylglycerol (dihexadecanoyl, n-C16:0) + H2O -> 1-Acyl-sn-glycero-3-phosphoglycerol (n-C16:0) + H+ + Hexadecanoate (n-C16:0) | periplasm | - | pldA [b3821] | -
Lysophospholipase L1 (2-acylglycerophosphoglycerol, n-C16:0) (periplasm) | H2O + 1-Acyl-sn-glycero-3-phosphoglycerol (n-C16:0) -> Glycerophosphoglycerol + H+ + Hexadecanoate (n-C16:0) | periplasm | - | tesA [b0494] | -
Cardiolipin synthase (periplasmic, n-C16:1) | 2 Phosphatidylglycerol (dihexadec-9-enoyl, n-C16:1) <-> Cardiolipin (tetrahexadec-9-enoyl, n-C16:1) + Glycerol | periplasm | - | clsA [b1249] or clsB [b0789] | -
Cardiolipin hydrolase (periplasm, n-C16:1) | Cardiolipin (tetrahexadec-9-enoyl, n-C16:1) + H2O -> 1,2-dihexadec-9-enoyl-sn-glycerol 3-phosphate + Phosphatidylglycerol (dihexadec-9-enoyl, n-C16:1) + H+ | periplasm | - | - | -
Phosphatidate phosphatase (periplasmic, n-C16:1) | 1,2-dihexadec-9-enoyl-sn-glycerol 3-phosphate + H2O -> Phosphate + 1,2-Diacyl-sn-glycerol (dihexadec-9-enoyl, n-C16:1) | periplasm | - | pgpB [b1278] | -
Phospholipase A1 (phosphatidate, n-C16:1) (periplasm) | 1,2-dihexadec-9-enoyl-sn-glycerol 3-phosphate + H2O -> Hexadecenoate (n-C16:1) + 2-hexadec-9-enoyl-sn-glycerol 3-phosphate | periplasm | - | pldA [b3821] | -
Phospholipase A2 (phosphatidate, n-C16:1) (periplasm) | 1,2-dihexadec-9-enoyl-sn-glycerol 3-phosphate + H2O -> 1-hexadec-9-enoyl-sn-glycerol 3-phosphate + Hexadecenoate (n-C16:1) + H+ | periplasm | - | pldA [b3821] | -
Lysophospholipase L1 (2-acylglycerophosphotidate, n-C16:1) (periplasm) | H2O + 1-hexadec-9-enoyl-sn-glycerol 3-phosphate -> Hexadecenoate (n-C16:1) + H+ + Glycerol 3-phosphate | periplasm | - | tesA [b0494] | -
Phospholipase A1 (phosphatidylglycerol, n-C16:1) (periplasm) | Phosphatidylglycerol (dihexadec-9-enoyl, n-C16:1) + H2O -> 2-Acyl-sn-glycero-3-phosphoglycerol (n-C16:1) + Hexadecenoate (n-C16:1) + H+ | periplasm | - | pldA [b3821] | -
Phospholipase A2 (phosphatidylglycerol, n-C16:1) (periplasm) | Phosphatidylglycerol (dihexadec-9-enoyl, n-C16:1) + H2O -> Hexadecenoate (n-C16:1) + 1-Acyl-sn-glycero-3-phosphoglycerol (n-C16:1) + H+ | periplasm | - | pldA [b3821] | -
Lysophospholipase L1 (2-acylglycerophosphoglycerol, n-C16:1) (periplasm) | H2O + 1-Acyl-sn-glycero-3-phosphoglycerol (n-C16:1) -> Hexadecenoate (n-C16:1) + Glycerophosphoglycerol + H+ | periplasm | - | tesA [b0494] | -
Cardiolipin synthase (periplasmic, n-C18:0) | 2 Phosphatidylglycerol (dioctadecanoyl, n-C18:0) <-> Cardiolipin (tetraoctadecanoyl, n-C18:0) + Glycerol | periplasm | - | clsB [b0789] or clsA [b1249] | -
Cardiolipin hydrolase (periplasm, n-C18:0) | Cardiolipin (tetraoctadecanoyl, n-C18:0) + H2O -> 1,2-dioctadecanoyl-sn-glycerol 3-phosphate + Phosphatidylglycerol (dioctadecanoyl, n-C18:0) + H+ | periplasm | - | - | -
Phosphatidate phosphatase (periplasmic, n-C18:0) | H2O + 1,2-dioctadecanoyl-sn-glycerol 3-phosphate -> Phosphate + 1,2-Diacyl-sn-glycerol (dioctadecanoyl, n-C18:0) | periplasm | - | pgpB [b1278] | -
Phospholipase A1 (phosphatidate, n-C18:0) (periplasm) | H2O + 1,2-dioctadecanoyl-sn-glycerol 3-phosphate -> 2-octadecanoyl-sn-glycerol 3-phosphate + Octadecanoate (n-C18:0) | periplasm | 3.1.1.32 | pldA [b3821] | -
Phospholipase A2 (phosphatidate, n-C18:0) (periplasm) | H2O + 1,2-dioctadecanoyl-sn-glycerol 3-phosphate -> Octadecanoate (n-C18:0) + 1-octadecanoyl-sn-glycerol 3-phosphate + H+ | periplasm | 3.1.1.4 | pldA [b3821] | -
Lysophospholipase L1 (2-acylglycerophosphotidate, n-C18:0) (periplasm) | H2O + 1-octadecanoyl-sn-glycerol 3-phosphate -> Octadecanoate (n-C18:0) + H+ + Glycerol 3-phosphate | periplasm | 3.1.1.5 | tesA [b0494] | -
Phospholipase A1 (phosphatidylglycerol, n-C18:0) (periplasm) | H2O + Phosphatidylglycerol (dioctadecanoyl, n-C18:0) -> Octadecanoate (n-C18:0) + H+ + 2-Acyl-sn-glycero-3-phosphoglycerol (n-C18:0) | periplasm | - | pldA [b3821] | -
Phospholipase A2 (phosphatidylglycerol, n-C18:0) (periplasm) | H2O + Phosphatidylglycerol (dioctadecanoyl, n-C18:0) -> 1-Acyl-sn-glycero-3-phosphoglycerol (n-C18:0) + Octadecanoate (n-C18:0) + H+ | periplasm | - | pldA [b3821] | -
Lysophospholipase L1 (2-acylglycerophosphoglycerol, n-C18:0) (periplasm) | 1-Acyl-sn-glycero-3-phosphoglycerol (n-C18:0) + H2O -> Glycerophosphoglycerol + Octadecanoate (n-C18:0) + H+ | periplasm | - | tesA [b0494] | -
Cardiolipin synthase (periplasmic, n-C18:1) | 2 Phosphatidylglycerol (dioctadec-11-enoyl, n-C18:1) <-> Cardiolipin (tetraoctadec-11-enoyl, n-C18:1) + Glycerol | periplasm | - | clsB [b0789] or clsA [b1249] | -
Cardiolipin hydrolase (periplasm, n-C18:1) | H2O + Cardiolipin (tetraoctadec-11-enoyl, n-C18:1) -> 1,2-dioctadec-11-enoyl-sn-glycerol 3-phosphate + H+ + Phosphatidylglycerol (dioctadec-11-enoyl, n-C18:1) | periplasm | - | - | -
Phosphatidate phosphatase (periplasmic, n-C18:1) | H2O + 1,2-dioctadec-11-enoyl-sn-glycerol 3-phosphate -> Phosphate + 1,2-Diacyl-sn-glycerol (dioctadec-11-enoyl, n-C18:1) | periplasm | - | pgpB [b1278] | -
Phospholipase A1 (phosphatidate, n-C18:1) (periplasm) | H2O + 1,2-dioctadec-11-enoyl-sn-glycerol 3-phosphate -> Octadecenoate (n-C18:1) + 2-octadec-11-enoyl-sn-glycerol 3-phosphate | periplasm | - | pldA [b3821] | -
Phospholipase A2 (phosphatidate, n-C18:1) (periplasm) | H2O + 1,2-dioctadec-11-enoyl-sn-glycerol 3-phosphate -> Octadecenoate (n-C18:1) + 1-octadec-11-enoyl-sn-glycerol 3-phosphate + H+ | periplasm | - | pldA [b3821] | -
Lysophospholipase L1 (2-acylglycerophosphotidate, n-C18:1) (periplasm) | 1-octadec-11-enoyl-sn-glycerol 3-phosphate + H2O -> Glycerol 3-phosphate + Octadecenoate (n-C18:1) + H+ | periplasm | - | tesA [b0494] | -
Phospholipase A1 (phosphatidylglycerol, n-C18:1) (periplasm) | H2O + Phosphatidylglycerol (dioctadec-11-enoyl, n-C18:1) -> Octadecenoate (n-C18:1) + 2-Acyl-sn-glycero-3-phosphoglycerol (n-C18:1) + H+ | periplasm | - | pldA [b3821] | -
Phospholipase A2 (phosphatidylglycerol, n-C18:1) (periplasm) | H2O + Phosphatidylglycerol (dioctadec-11-enoyl, n-C18:1) -> 1-Acyl-sn-glycero-3-phosphoglycerol (n-C18:1) + Octadecenoate (n-C18:1) + H+ | periplasm | - | pldA [b3821] | -
Lysophospholipase L1 (2-acylglycerophosphoglycerol, n-C18:1) (periplasm) | 1-Acyl-sn-glycero-3-phosphoglycerol (n-C18:1) + H2O -> Octadecenoate (n-C18:1) + Glycerophosphoglycerol + H+ | periplasm | - | tesA [b0494] | -
Phosphatidylglycerol phosphate phosphatase (periplasm, n-C14:0) | H2O + Phosphatidylglycerophosphate (ditetradecanoyl, n-C14:0) -> Phosphate + Phosphatidylglycerol (ditetradecanoyl, n-C14:0) | periplasm | - | pgpA [b0418] or pgpB [b1278] | -
Phosphatidylglycerol phosphate phosphatase (periplasm, n-C14:1) | H2O + Phosphatidylglycerophosphate (ditetradec-7-enoyl, n-C14:1) -> Phosphate + Phosphatidylglycerol (ditetradec-7-enoyl, n-C14:1) | periplasm | - | pgpA [b0418] or pgpB [b1278] | -
Phosphatidylglycerol phosphate phosphatase (periplasm, n-C16:0) | H2O + Phosphatidylglycerophosphate (dihexadecanoyl, n-C16:0) -> Phosphatidylglycerol (dihexadecanoyl, n-C16:0) + Phosphate | periplasm | 3.1.3.27 | pgpA [b0418] or pgpB [b1278] | -
Phosphatidylglycerol phosphate phosphatase (periplasm, n-C16:1) | Phosphatidylglycerophosphate (dihexadec-9-enoyl, n-C16:1) + H2O -> Phosphatidylglycerol (dihexadec-9-enoyl, n-C16:1) + Phosphate | periplasm | 3.1.3.27 | pgpA [b0418] or pgpB [b1278] | -
Phosphatidylglycerol phosphate phosphatase (periplasm, n-C18:0) | H2O + Phosphatidylglycerophosphate (dioctadecanoyl, n-C18:0) -> Phosphate + Phosphatidylglycerol (dioctadecanoyl, n-C18:0) | periplasm | 3.1.3.27 | pgpA [b0418] or pgpB [b1278] | -
Phosphatidylglycerol phosphate phosphatase (periplasm, n-C18:1) | H2O + Phosphatidylglycerophosphate (dioctadec-11-enoyl, n-C18:1) -> Phosphate + Phosphatidylglycerol (dioctadec-11-enoyl, n-C18:1) | periplasm | 3.1.3.27 | pgpA [b0418] or pgpB [b1278] | -
Phospholipase A1 (phosphatidylethanolamine, n-C12:0) (periplasm) | H2O + Phosphatidylethanolamine (didodecanoyl, n-C12:0) -> Dodecanoate (n-C12:0) + H+ + 2-Acyl-sn-glycero-3-phosphoethanolamine (n-C12:0) | periplasm | - | pldA [b3821] | -
Phospholipase A1 (phosphatidylethanolamine, n-C14:0) (periplasm) | H2O + Phosphatidylethanolamine (ditetradecanoyl, n-C14:0) -> H+ + Tetradecanoate (n-C14:0) + 2-Acyl-sn-glycero-3-phosphoethanolamine (n-C14:0) | periplasm | - | pldA [b3821] | -
Phospholipase A1 (phosphatidylethanolamine, n-C14:1) (periplasm) | H2O + Phosphatidylethanolamine (ditetradec-7-enoyl, n-C14:1) -> Tetradecenoate (n-C14:1) + H+ + 2-Acyl-sn-glycero-3-phosphoethanolamine (n-C14:1) | periplasm | - | pldA [b3821] | -
Phospholipase A1 (phosphatidylethanolamine, n-C16:0) (periplasm) | H2O + Phosphatidylethanolamine (dihexadecanoyl, n-C16:0) -> H+ + 2-Acyl-sn-glycero-3-phosphoethanolamine (n-C16:0) + Hexadecanoate (n-C16:0) | periplasm | 3.1.1.32 | pldA [b3821] | -
Phospholipase A1 (phosphatidylethanolamine, n-C16:1) (periplasm) | H2O + Phosphatidylethanolamine (dihexadec-9enoyl, n-C16:1) -> Hexadecenoate (n-C16:1) + 2-Acyl-sn-glycero-3-phosphoethanolamine (n-C16:1) + H+ | periplasm | - | pldA [b3821] | -
Phospholipase A1 (phosphatidylethanolamine, n-C18:0) (periplasm) | Phosphatidylethanolamine (dioctadecanoyl, n-C18:0) + H2O -> 2-Acyl-sn-glycero-3-phosphoethanolamine (n-C18:0) + Octadecanoate (n-C18:0) + H+ | periplasm | 3.1.1.32 | pldA [b3821] | -
Phospholipase A1 (phosphatidylethanolamine, n-C18:1) (periplasm) | H2O + Phosphatidylethanolamine (dioctadec-11-enoyl, n-C18:1) -> Octadecenoate (n-C18:1) + 2-Acyl-sn-glycero-3-phosphoethanolamine (n-C18:1) + H+ | periplasm | - | pldA [b3821] | -
Phospholipase A2 (phosphatidylethanolamine, n-C12:0) (periplasm) | H2O + Phosphatidylethanolamine (didodecanoyl, n-C12:0) -> Dodecanoate (n-C12:0) + 1-Acyl-sn-glycero-3-phosphoethanolamine (n-C12:0) + H+ | periplasm | - | pldA [b3821] | -
Lysophospholipase L1 (2-acylglycerophosphoethanolamine, n-C12:0) (periplasm) | H2O + 1-Acyl-sn-glycero-3-phosphoethanolamine (n-C12:0) -> Dodecanoate (n-C12:0) + Sn-Glycero-3-phosphoethanolamine + H+ | periplasm | - | tesA [b0494] | -
Glycerophosphodiester phosphodiesterase (Glycerophosphoethanolamine) | H2O + Sn-Glycero-3-phosphoethanolamine -> Ethanolamine + H+ + Glycerol 3-phosphate | periplasm | 3.1.4.2, 3.1.4.46 | glpQ [b2239] | -
Phospholipase A2 (phosphatidylethanolamine, n-C14:0) (periplasm) | H2O + Phosphatidylethanolamine (ditetradecanoyl, n-C14:0) -> Tetradecanoate (n-C14:0) + 1-Acyl-sn-glycero-3-phosphoethanolamine (n-C14:0) + H+ | periplasm | - | pldA [b3821] | -
Lysophospholipase L1 (2-acylglycerophosphoethanolamine, n-C14:0) (periplasm) | H2O + 1-Acyl-sn-glycero-3-phosphoethanolamine (n-C14:0) -> Tetradecanoate (n-C14:0) + Sn-Glycero-3-phosphoethanolamine + H+ | periplasm | - | tesA [b0494] | -
Phospholipase A2 (phosphatidylethanolamine, n-C14:1) (periplasm) | H2O + Phosphatidylethanolamine (ditetradec-7-enoyl, n-C14:1) -> Tetradecenoate (n-C14:1) + H+ + 1-Acyl-sn-glycero-3-phosphoethanolamine (n-C14:1) | periplasm | - | pldA [b3821] | -
Lysophospholipase L1 (2-acylglycerophosphoethanolamine, n-C14:1) (periplasm) | H2O + 1-Acyl-sn-glycero-3-phosphoethanolamine (n-C14:1) -> Sn-Glycero-3-phosphoethanolamine + Tetradecenoate (n-C14:1) + H+ | periplasm | - | tesA [b0494] | -
Phospholipase A2 (phosphatidylethanolamine, n-C16:0) (periplasm) | H2O + Phosphatidylethanolamine (dihexadecanoyl, n-C16:0) -> 1-Acyl-sn-glycero-3-phosphoethanolamine (n-C16:0) + H+ + Hexadecanoate (n-C16:0) | periplasm | - | pldA [b3821] | -
Lysophospholipase L1 (2-acylglycerophosphoethanolamine, n-C16:0) (periplasm) | 1-Acyl-sn-glycero-3-phosphoethanolamine (n-C16:0) + H2O -> Sn-Glycero-3-phosphoethanolamine + H+ + Hexadecanoate (n-C16:0) | periplasm | - | tesA [b0494] | -
Phospholipase A2 (phosphatidylethanolamine, n-C16:1) (periplasm) | Phosphatidylethanolamine (dihexadec-9enoyl, n-C16:1) + H2O -> 1-Acyl-sn-glycero-3-phosphoethanolamine (n-C16:1) + Hexadecenoate (n-C16:1) + H+ | periplasm | - | pldA [b3821] | -
Lysophospholipase L1 (2-acylglycerophosphoethanolamine, n-C16:1) (periplasm) | 1-Acyl-sn-glycero-3-phosphoethanolamine (n-C16:1) + H2O -> Hexadecenoate (n-C16:1) + Sn-Glycero-3-phosphoethanolamine + H+ | periplasm | - | tesA [b0494] | -
Phospholipase A2 (phosphatidylethanolamine, n-C18:0) (periplasm) | Phosphatidylethanolamine (dioctadecanoyl, n-C18:0) + H2O -> 1-Acyl-sn-glycero-3-phosphoethanolamine (n-C18:0) + Octadecanoate (n-C18:0) + H+ | periplasm | - | pldA [b3821] | -
Lysophospholipase L1 (2-acylglycerophosphoethanolamine, n-C18:0) (periplasm) | 1-Acyl-sn-glycero-3-phosphoethanolamine (n-C18:0) + H2O -> Octadecanoate (n-C18:0) + Sn-Glycero-3-phosphoethanolamine + H+ | periplasm | - | tesA [b0494] | -
Phospholipase A2 (phosphatidylethanolamine, n-C18:1) (periplasm) | H2O + Phosphatidylethanolamine (dioctadec-11-enoyl, n-C18:1) -> Octadecenoate (n-C18:1) + 1-Acyl-sn-glycero-3-phosphoethanolamine (n-C18:1) + H+ | periplasm | - | pldA [b3821] | -
Lysophospholipase L1 (2-acylglycerophosphoethanolamine, n-C18:1) (periplasm) | H2O + 1-Acyl-sn-glycero-3-phosphoethanolamine (n-C18:1) -> Octadecenoate (n-C18:1) + Sn-Glycero-3-phosphoethanolamine + H+ | periplasm | - | tesA [b0494] | -